One subsystem of Lactobacillus plantarum strain Lp820 (Tjmoutinho/Lactobacillus), a genome-scale metabolic model of Lactiplantibacillus plantarum: 3 reactions and 2 genes.
The model file names no subsystems; reactions are grouped by the subsystem or pathway that their identifiers have in BiGG, VMH, KEGG or MetaCyc, so a group may be only a fragment of its pathway.

- H2O + GTP → Formate + H+ + 7,8-Dihydroneopterin 3'-triphosphate in the cytosol. GTP 7,8-8,9-dihydrolase (EC 3.5.4.16), encoded by 1590_._585_._peg_._2234 or 1590_._585_._peg_._19.
- 1-4-Dihydroxy-2-naphthoate + Farnesylfarnesylgeraniol → CO2 + PPi + 2-Demethylmenaquinol 8 in the cytosol. 1,4-dihydroxy-2-naphthoate octaprenyltransferase (EC 2.5.1.74), no gene assigned.
- S-Adenosyl-L-methionine + 2-Demethylmenaquinol 8 → S-Adenosyl-homocysteine + H+ + Menaquinol 8 in the cytosol. S-adenosylmethione:2-demthylmenaquinole methyltransferase (menaquinone 8) (EC 2.1.1.163), no gene assigned.

Subsystem: superpathway of chorismate metabolism